Pathway: Metabolic pathways - Halobacterium hubeiense (part 1 of 5)
KEGG pathway hhb01100
Organism: Halobacterium hubeiense (Prokaryotes > Archaea > Methanobacteriota > Halobacterium)
Projected from a reference pathway through KEGG orthologs, so not all of it need apply to this organism.
Class: Pathway map

Citrate cycle (TCA cycle, Krebs cycle) (module M00009, complete in this genome)
1) Acetyl-CoA + Oxaloacetate <=> Citrate. Citrate + CoA <=> Acetyl-CoA + H2O + Oxaloacetate (R00351, EC 2.3.3.1, 2.3.3.5). Catalysed by citrate synthase: citZ (Hhub_3393).
2) Citrate <=> Isocitrate. Citrate <=> cis-Aconitate + H2O (R01325, EC 4.2.1.3). Catalysed by aconitate hydratase: citB1 (Hhub_1094), citB2 (Hhub_6032). Then: Isocitrate <=> cis-Aconitate + H2O (R01900, EC 4.2.1.3). Catalysed by aconitate hydratase: citB1, citB2. Alternatively: Citrate <=> Isocitrate (R01324, EC 4.2.1.3). Catalysed by aconitate hydratase: citB1, citB2.
3) Isocitrate <=> 2-Oxoglutarate. Isocitrate + NADP+ <=> Oxalosuccinate + NADPH + H+ (R01899, EC 1.1.1.42). Catalysed by isocitrate dehydrogenase: icd (Hhub_3217). Then: Oxalosuccinate <=> 2-Oxoglutarate + CO2 (R00268, EC 1.1.1.42). Catalysed by isocitrate dehydrogenase: icd. Alternatively: Isocitrate + NADP+ <=> 2-Oxoglutarate + CO2 + NADPH + H+ (R00267, EC 1.1.1.42). Catalysed by isocitrate dehydrogenase: icd.
4) 2-Oxoglutarate + Enzyme N6-(lipoyl)lysine => [Dihydrolipoyllysine-residue succinyltransferase] S-succinyldihydrolipoyllysine. Reaction R00621 then R03316 or R01700. No gene is listed for this step.
5) [Dihydrolipoyllysine-residue succinyltransferase] S-succinyldihydrolipoyllysine => Succinyl-CoA + Enzyme N6-(dihydrolipoyl)lysine. Reaction R02570. No gene is listed for this step.
6) Enzyme N6-(dihydrolipoyl)lysine <=> Enzyme N6-(lipoyl)lysine. Enzyme N6-(dihydrolipoyl)lysine + NAD+ <=> Enzyme N6-(lipoyl)lysine + NADH + H+ (R07618, EC 1.8.1.4). Catalysed by dihydrolipoyl dehydrogenase: lpdA (Hhub_1016).
  Alternative to steps 4-5: 2-Oxoglutarate <=> Succinyl-CoA. 2 Reduced ferredoxin + Succinyl-CoA + CO2 + 2 H+ <=> 2 Oxidized ferredoxin + 2-Oxoglutarate + CoA (R01197, EC 1.2.7.11, 1.2.7.3). Catalysed by 2-oxoglutarate/2-oxoacid ferredoxin oxidoreductase subunit alpha: korA (Hhub_1528); 2-oxoglutarate/2-oxoacid ferredoxin oxidoreductase subunit beta: korB (Hhub_1529).
7) Succinyl-CoA <=> Succinate. ATP + Succinate + CoA <=> ADP + Orthophosphate + Succinyl-CoA (R00405, EC 6.2.1.5). Catalysed by succinyl-CoA synthetase alpha subunit: sucD (Hhub_2885); succinyl-CoA synthetase beta subunit: sucC (Hhub_2884).
8) Succinate <=> Fumarate. Quinone + Succinate <=> Hydroquinone + Fumarate (R02164, EC 1.3.5.1). Catalysed by succinate dehydrogenase flavoprotein subunit: sdhA (Hhub_2484); succinate dehydrogenase iron-sulfur subunit: sdhB (Hhub_2483); succinate dehydrogenase cytochrome b subunit: sdhC (Hhub_2481); succinate dehydrogenase membrane anchor subunit: sdhD (Hhub_2482).
9) Fumarate <=> (S)-Malate. (S)-Malate <=> Fumarate + H2O (R01082, EC 4.2.1.2). Catalysed by fumarate hydratase, class II: fumC (Hhub_2346).
10) (S)-Malate <=> Oxaloacetate. (S)-Malate + NAD+ <=> Oxaloacetate + NADH + H+ (R00342, EC 1.1.1.37). Catalysed by malate dehydrogenase: mdh (Hhub_3725).

Valine/isoleucine biosynthesis, pyruvate => valine / 2-oxobutanoate => isoleucine (module M00019, complete in this genome)
1) Pyruvate <=> (S)-2-Acetolactate. (S)-2-Acetolactate + CO2 <=> 2 Pyruvate (R00226, EC 2.2.1.6). Catalysed by acetolactate synthase I/II/III large subunit: ilvB (Hhub_3056); acetolactate synthase I/III small subunit: ilvN (Hhub_3055).
2) (S)-2-Acetolactate <=> 3-Hydroxy-3-methyl-2-oxobutanoic acid (R05071, EC 1.1.1.86). Catalysed by ketol-acid reductoisomerase: ilvC (Hhub_3054).
3) 3-Hydroxy-3-methyl-2-oxobutanoic acid => (R)-2,3-Dihydroxy-3-methylbutanoate. (R)-2,3-Dihydroxy-3-methylbutanoate + NADP+ <=> 3-Hydroxy-3-methyl-2-oxobutanoic acid + NADPH + H+ (R04440, EC 1.1.1.86). Catalysed by ketol-acid reductoisomerase: ilvC.
  Alternative to steps 2-3: (S)-2-Acetolactate => (R)-2,3-Dihydroxy-3-methylbutanoate. (R)-2,3-Dihydroxy-3-methylbutanoate + NADP+ <=> (S)-2-Acetolactate + NADPH + H+ (R04439, EC 1.1.1.86). Catalysed by ketol-acid reductoisomerase: ilvC.
4) (R)-2,3-Dihydroxy-3-methylbutanoate <=> 3-Methyl-2-oxobutanoic acid. (R)-2,3-Dihydroxy-3-methylbutanoate <=> 3-Methyl-2-oxobutanoic acid + H2O (R04441, EC 4.2.1.9). Catalysed by dihydroxy-acid dehydratase: ilvD (Hhub_3127).
5) 3-Methyl-2-oxobutanoic acid <=> L-Valine. L-Valine + 2-Oxoglutarate <=> 3-Methyl-2-oxobutanoic acid + L-Glutamate (R01214, EC 2.6.1.42). Catalysed by branched-chain amino acid aminotransferase: pabC (Hhub_1617), ilvE (Hhub_3410).
6) New starting compound: 2-Oxobutanoate <=> (S)-2-Aceto-2-hydroxybutanoate. Pyruvate + 2-Oxobutanoate <=> (S)-2-Aceto-2-hydroxybutanoate + CO2 (R08648, EC 2.2.1.6). Catalysed by acetolactate synthase I/II/III large subunit: ilvB; acetolactate synthase I/III small subunit: ilvN.
7) (S)-2-Aceto-2-hydroxybutanoate <=> (R)-3-Hydroxy-3-methyl-2-oxopentanoate (R05069, EC 1.1.1.86). Catalysed by ketol-acid reductoisomerase: ilvC.
8) (R)-3-Hydroxy-3-methyl-2-oxopentanoate => (R)-2,3-Dihydroxy-3-methylpentanoate. (R)-2,3-Dihydroxy-3-methylpentanoate + NADP+ <=> (R)-3-Hydroxy-3-methyl-2-oxopentanoate + NADPH + H+ (R05068, EC 1.1.1.86). Catalysed by ketol-acid reductoisomerase: ilvC.
9) (R)-2,3-Dihydroxy-3-methylpentanoate <=> (S)-3-Methyl-2-oxopentanoic acid. (R)-2,3-Dihydroxy-3-methylpentanoate <=> (S)-3-Methyl-2-oxopentanoic acid + H2O (R05070, EC 4.2.1.9). Catalysed by dihydroxy-acid dehydratase: ilvD.
10) (S)-3-Methyl-2-oxopentanoic acid <=> L-Isoleucine. L-Isoleucine + 2-Oxoglutarate <=> (S)-3-Methyl-2-oxopentanoic acid + L-Glutamate (R02199, EC 2.6.1.42). Catalysed by branched-chain amino acid aminotransferase: pabC, ilvE.

De novo purine biosynthesis, PRPP + glutamine => IMP (module M00048, complete in this genome)
1) 5-Phospho-alpha-D-ribose 1-diphosphate + L-Glutamine <=> 5-Phosphoribosylamine. 5-Phosphoribosylamine + Diphosphate + L-Glutamate <=> L-Glutamine + 5-Phospho-alpha-D-ribose 1-diphosphate + H2O (R01072, EC 2.4.2.14). Catalysed by amidophosphoribosyltransferase: purF (Hhub_2801).
2) 5-Phosphoribosylamine <=> 5'-Phosphoribosylglycinamide. ATP + 5-Phosphoribosylamine + Glycine <=> ADP + Orthophosphate + 5'-Phosphoribosylglycinamide (R04144, EC 6.3.4.13). Catalysed by phosphoribosylamine---glycine ligase: Hhub_1722, purD (Hhub_2487).
3) 5'-Phosphoribosylglycinamide <=> 5'-Phosphoribosyl-N-formylglycinamide. 10-Formyltetrahydrofolate + 5'-Phosphoribosylglycinamide <=> Tetrahydrofolate + 5'-Phosphoribosyl-N-formylglycinamide (R04325, EC 2.1.2.2). Catalysed by phosphoribosylglycinamide/phosphoribosylaminoimidazolecarboxamide formyltransferase: purNH (Hhub_1583).
4) 5'-Phosphoribosyl-N-formylglycinamide <=> 2-(Formamido)-N1-(5'-phosphoribosyl)acetamidine. ATP + 5'-Phosphoribosyl-N-formylglycinamide + L-Glutamine + H2O <=> ADP + Orthophosphate + 2-(Formamido)-N1-(5'-phosphoribosyl)acetamidine + L-Glutamate (R04463, EC 6.3.5.3). Catalysed by phosphoribosylformylglycinamidine synthase subunit PurS: purS (Hhub_3271); phosphoribosylformylglycinamidine synthase subunit PurQ / glutaminase: purQ (Hhub_3270); phosphoribosylformylglycinamidine synthase subunit PurL: purL (Hhub_2049).
5) 2-(Formamido)-N1-(5'-phosphoribosyl)acetamidine <=> Aminoimidazole ribotide. ATP + 2-(Formamido)-N1-(5'-phosphoribosyl)acetamidine <=> ADP + Orthophosphate + Aminoimidazole ribotide (R04208, EC 6.3.3.1). Catalysed by phosphoribosylformylglycinamidine cyclo-ligase: purM (Hhub_2034).
6) Aminoimidazole ribotide <=> 5-Carboxyamino-1-(5-phospho-D-ribosyl)imidazole. ATP + Aminoimidazole ribotide + HCO3- <=> ADP + Orthophosphate + 5-Carboxyamino-1-(5-phospho-D-ribosyl)imidazole (R07404, EC 6.3.4.18). Catalysed by 5-(carboxyamino)imidazole ribonucleotide synthase: purK (Hhub_1671).
7) 5-Carboxyamino-1-(5-phospho-D-ribosyl)imidazole <=> 1-(5-Phospho-D-ribosyl)-5-amino-4-imidazolecarboxylate (R07405, EC 5.4.99.18). Catalysed by 5-(carboxyamino)imidazole ribonucleotide mutase: purE (Hhub_1670).
8) 1-(5-Phospho-D-ribosyl)-5-amino-4-imidazolecarboxylate <=> 1-(5'-Phosphoribosyl)-5-amino-4-(N-succinocarboxamide)-imidazole. ATP + 1-(5-Phospho-D-ribosyl)-5-amino-4-imidazolecarboxylate + L-Aspartate <=> ADP + Orthophosphate + 1-(5'-Phosphoribosyl)-5-amino-4-(N-succinocarboxamide)-imidazole (R04591, EC 6.3.2.6). Catalysed by phosphoribosylaminoimidazole-succinocarboxamide synthase: purC (Hhub_3266).
9) 1-(5'-Phosphoribosyl)-5-amino-4-(N-succinocarboxamide)-imidazole <=> 1-(5'-Phosphoribosyl)-5-amino-4-imidazolecarboxamide. 1-(5'-Phosphoribosyl)-5-amino-4-(N-succinocarboxamide)-imidazole <=> Fumarate + 1-(5'-Phosphoribosyl)-5-amino-4-imidazolecarboxamide (R04559, EC 4.3.2.2). Catalysed by adenylosuccinate lyase: purB (Hhub_1584).
10) 1-(5'-Phosphoribosyl)-5-amino-4-imidazolecarboxamide <=> 1-(5'-Phosphoribosyl)-5-formamido-4-imidazolecarboxamide. 10-Formyltetrahydrofolate + 1-(5'-Phosphoribosyl)-5-amino-4-imidazolecarboxamide <=> Tetrahydrofolate + 1-(5'-Phosphoribosyl)-5-formamido-4-imidazolecarboxamide (R04560, EC 2.1.2.3). Catalysed by phosphoribosylglycinamide/phosphoribosylaminoimidazolecarboxamide formyltransferase: purNH.
11) 1-(5'-Phosphoribosyl)-5-formamido-4-imidazolecarboxamide <=> IMP. IMP + H2O <=> 1-(5'-Phosphoribosyl)-5-formamido-4-imidazolecarboxamide (R01127, EC 3.5.4.10). Catalysed by IMP cyclohydrolase: purO (Hhub_3740).

Histidine biosynthesis, PRPP => histidine (module M00026, complete in this genome)
1) 5-Phospho-alpha-D-ribose 1-diphosphate <=> 1-(5-Phospho-D-ribosyl)-ATP. 1-(5-Phospho-D-ribosyl)-ATP + Diphosphate <=> ATP + 5-Phospho-alpha-D-ribose 1-diphosphate (R01071, EC 2.4.2.17). Catalysed by ATP phosphoribosyltransferase: hisG (Hhub_3595).
2) 1-(5-Phospho-D-ribosyl)-ATP <=> Phosphoribosyl-AMP. 1-(5-Phospho-D-ribosyl)-ATP + H2O <=> Phosphoribosyl-AMP + Diphosphate (R04035, EC 3.6.1.31). Catalysed by phosphoribosyl-ATP pyrophosphohydrolase: hisE (Hhub_1114).
3) Phosphoribosyl-AMP <=> 5-(5-Phospho-D-ribosylaminoformimino)-1-(5-phosphoribosyl)-imidazole-4-carboxamide. Phosphoribosyl-AMP + H2O <=> 5-(5-Phospho-D-ribosylaminoformimino)-1-(5-phosphoribosyl)-imidazole-4-carboxamide (R04037, EC 3.5.4.19). Catalysed by phosphoribosyl-AMP cyclohydrolase: hisI (Hhub_3594).
4) 5-(5-Phospho-D-ribosylaminoformimino)-1-(5-phosphoribosyl)-imidazole-4-carboxamide <=> N-(5'-Phospho-D-1'-ribulosylformimino)-5-amino-1-(5''-phospho-D-ribosyl)-4-imidazolecarboxamide (R04640, EC 5.3.1.16). Catalysed by phosphoribosylformimino-5-aminoimidazole carboxamide ribotide isomerase: hisA (Hhub_3591).
5) N-(5'-Phospho-D-1'-ribulosylformimino)-5-amino-1-(5''-phospho-D-ribosyl)-4-imidazolecarboxamide <=> D-erythro-1-(Imidazol-4-yl)glycerol 3-phosphate. N-(5'-Phospho-D-1'-ribulosylformimino)-5-amino-1-(5''-phospho-D-ribosyl)-4-imidazolecarboxamide + L-Glutamine <=> D-erythro-1-(Imidazol-4-yl)glycerol 3-phosphate + 1-(5'-Phosphoribosyl)-5-amino-4-imidazolecarboxamide + L-Glutamate (R04558, EC 4.3.2.10). Catalysed by imidazole glycerol-phosphate synthase subunit HisF: hisF (Hhub_2052); imidazole glycerol-phosphate synthase subunit HisH: hisH (Hhub_3376).
6) D-erythro-1-(Imidazol-4-yl)glycerol 3-phosphate <=> 3-(Imidazol-4-yl)-2-oxopropyl phosphate. D-erythro-1-(Imidazol-4-yl)glycerol 3-phosphate <=> 3-(Imidazol-4-yl)-2-oxopropyl phosphate + H2O (R03457, EC 4.2.1.19). Catalysed by imidazoleglycerol-phosphate dehydratase: hisB (Hhub_3590).
7) 3-(Imidazol-4-yl)-2-oxopropyl phosphate <=> L-Histidinol phosphate. L-Histidinol phosphate + 2-Oxoglutarate <=> 3-(Imidazol-4-yl)-2-oxopropyl phosphate + L-Glutamate (R03243, EC 2.6.1.9). Catalysed by histidinol-phosphate aminotransferase: hisC (Hhub_2231).
8) L-Histidinol phosphate <=> L-Histidinol. L-Histidinol phosphate + H2O <=> L-Histidinol + Orthophosphate (R03013, EC 3.1.3.15). Catalysed by histidinol-phosphatase (PHP family): Hhub_1549, Hhub_4196.
9) L-Histidinol <=> L-Histidinal. L-Histidinol + NAD+ <=> L-Histidinal + NADH + H+ (R03012, EC 1.1.1.23). Catalysed by histidinol dehydrogenase: hisD (Hhub_2846).
10) L-Histidinal <=> L-Histidine. L-Histidinal + H2O + NAD+ <=> L-Histidine + NADH + H+ (R01163, EC 1.1.1.23). Catalysed by histidinol dehydrogenase: hisD.

Gluconeogenesis, oxaloacetate => fructose-6P (module M00003, complete in this genome)
1) Oxaloacetate <=> Phosphoenolpyruvate. ATP + Oxaloacetate <=> ADP + Phosphoenolpyruvate + CO2 (R00341, EC 4.1.1.49). Catalysed by phosphoenolpyruvate carboxykinase (ATP): Hhub_4027.
2) Phosphoenolpyruvate <=> 2-Phospho-D-glycerate. 2-Phospho-D-glycerate <=> Phosphoenolpyruvate + H2O (R00658, EC 4.2.1.11). Catalysed by enolase 1/2/3: eno (Hhub_2767).
3) 2-Phospho-D-glycerate <=> 3-Phospho-D-glycerate (R01518, EC 5.4.2.12). Catalysed by 2,3-bisphosphoglycerate-independent phosphoglycerate mutase: gpmI (Hhub_3227).
4) 3-Phospho-D-glycerate <=> 3-Phospho-D-glyceroyl phosphate. ATP + 3-Phospho-D-glycerate <=> ADP + 3-Phospho-D-glyceroyl phosphate (R01512, EC 2.7.2.3). Catalysed by phosphoglycerate kinase: pgk (Hhub_2527).
5) 3-Phospho-D-glyceroyl phosphate <=> D-Glyceraldehyde 3-phosphate. D-Glyceraldehyde 3-phosphate + Orthophosphate + NAD+ <=> 3-Phospho-D-glyceroyl phosphate + NADH + H+ (R01061, EC 1.2.1.59). Catalysed by glyceraldehyde-3-phosphate dehydrogenase (NAD(P)+) (phosphorylating): gap (Hhub_1290). Alternatively: D-Glyceraldehyde 3-phosphate + Orthophosphate + NADP+ <=> 3-Phospho-D-glyceroyl phosphate + NADPH + H+ (R01063, EC 1.2.1.59). Catalysed by glyceraldehyde-3-phosphate dehydrogenase (NAD(P)+) (phosphorylating): gap.
6) D-Glyceraldehyde 3-phosphate <=> Glycerone phosphate (R01015, EC 5.3.1.1). Catalysed by triosephosphate isomerase (TIM): tpiA (Hhub_2227).
7) Glycerone phosphate + D-Glyceraldehyde 3-phosphate <=> D-Fructose 1,6-bisphosphate. D-Fructose 1,6-bisphosphate <=> Glycerone phosphate + D-Glyceraldehyde 3-phosphate (R01068, EC 4.1.2.13). Catalysed by fructose-bisphosphate aldolase, class I: fba (Hhub_1974); fructose-bisphosphate aldolase / 2-amino-3,7-dideoxy-D-threo-hept-6-ulosonate synthase: Hhub_1454.
8) D-Fructose 1,6-bisphosphate <=> D-Fructose 6-phosphate. D-Fructose 1,6-bisphosphate + H2O <=> D-Fructose 6-phosphate + Orthophosphate (R00762, EC 3.1.3.11). Catalysed by fructose-1,6-bisphosphatase I: fbp (Hhub_1973).

Coenzyme A biosynthesis, archaea, 2-oxoisovalerate => 4-phosphopantoate => CoA (module M00914, complete in this genome)
1) 3-Methyl-2-oxobutanoic acid <=> 2-Dehydropantoate. 5,10-Methylenetetrahydrofolate + 3-Methyl-2-oxobutanoic acid + H2O <=> Tetrahydrofolate + 2-Dehydropantoate (R01226, EC 2.1.2.11). Catalysed by 3-methyl-2-oxobutanoate hydroxymethyltransferase: panB (Hhub_2815).
2) 2-Dehydropantoate <=> (R)-Pantoate. (R)-Pantoate + NADP+ <=> 2-Dehydropantoate + NADPH + H+ (R02472, EC 1.1.1.169). Catalysed by 2-dehydropantoate 2-reductase: panE (Hhub_1922).
3) (R)-Pantoate <=> (R)-4-Phosphopantoate. ATP + (R)-Pantoate <=> ADP + (R)-4-Phosphopantoate (R09378, EC 2.7.1.169). Catalysed by pantoate kinase: Hhub_1406.
4) (R)-4-Phosphopantoate <=> D-4'-Phosphopantothenate. ATP + (R)-4-Phosphopantoate + beta-Alanine <=> AMP + Diphosphate + D-4'-Phosphopantothenate (R09379, EC 6.3.2.36). Catalysed by 4-phosphopantoate---beta-alanine ligase: Hhub_1405.
5) D-4'-Phosphopantothenate <=> (R)-4'-Phosphopantothenoyl-L-cysteine. CTP + D-4'-Phosphopantothenate + L-Cysteine <=> CMP + Diphosphate + (R)-4'-Phosphopantothenoyl-L-cysteine (R04231, EC 6.3.2.5). Catalysed by phosphopantothenoylcysteine decarboxylase / phosphopantothenate---cysteine ligase: coaBC (Hhub_1754).
6) (R)-4'-Phosphopantothenoyl-L-cysteine <=> Pantetheine 4'-phosphate. (R)-4'-Phosphopantothenoyl-L-cysteine <=> Pantetheine 4'-phosphate + CO2 (R03269, EC 4.1.1.36). Catalysed by phosphopantothenoylcysteine decarboxylase / phosphopantothenate---cysteine ligase: coaBC.
7) Pantetheine 4'-phosphate <=> Dephospho-CoA. ATP + Pantetheine 4'-phosphate <=> Diphosphate + Dephospho-CoA (R03035, EC 2.7.7.3). Catalysed by pantetheine-phosphate adenylyltransferase: coaD (Hhub_2503).
8) Dephospho-CoA <=> CoA. GTP + Dephospho-CoA <=> GDP + CoA (R12608, EC 2.7.1.237). Catalysed by GTP-dependent dephospho-CoA kinase: Hhub_3346.

Glyoxylate cycle (module M00012, complete in this genome)
1) Acetyl-CoA + Oxaloacetate <=> Citrate. Reaction R00351 (citZ), as in step 1 of module M00009.
2) Citrate <=> cis-Aconitate. Reaction R01325 (citB1, citB2), as in step 2 of module M00009.
3) cis-Aconitate <=> Isocitrate. Reaction R01900 (citB1, citB2), as in step 2 of module M00009.
4) Isocitrate <=> Glyoxylate. Isocitrate <=> Succinate + Glyoxylate (R00479, EC 4.1.3.1). Catalysed by isocitrate/methylisocitrate lyase: aceA (Hhub_3379).
5) Acetyl-CoA + Glyoxylate <=> (S)-Malate. L-Malyl-CoA <=> Acetyl-CoA + Glyoxylate (R00473, EC 4.1.3.24). Catalysed by bifunctional (S)-malyl-CoA lyase/thioesterase: aceB (Hhub_3380). Then: L-Malyl-CoA + H2O <=> (S)-Malate + CoA (R10612, EC 3.1.2.30). Catalysed by bifunctional (S)-malyl-CoA lyase/thioesterase: aceB.
6) (S)-Malate <=> Oxaloacetate. Reaction R00342 (mdh), as in step 10 of module M00009.

C5 isoprenoid biosynthesis, mevalonate pathway, archaea (module M00849, complete in this genome)
1) Acetyl-CoA <=> Acetoacetyl-CoA. 2 Acetyl-CoA <=> CoA + Acetoacetyl-CoA (R00238, EC 2.3.1.16, 2.3.1.9). Catalysed by acetyl-CoA C-acetyltransferase: acaB1 (Hhub_1504), acaB3 (Hhub_2111), acaB4 (Hhub_4061); acetyl-CoA acyltransferase: acaB2 (Hhub_3356).
2) Acetoacetyl-CoA + Acetyl-CoA <=> (S)-3-Hydroxy-3-methylglutaryl-CoA. (S)-3-Hydroxy-3-methylglutaryl-CoA + CoA <=> Acetyl-CoA + H2O + Acetoacetyl-CoA (R01978, EC 2.3.3.10). Catalysed by hydroxymethylglutaryl-CoA synthase: hmgB (Hhub_2940).
3) (S)-3-Hydroxy-3-methylglutaryl-CoA <=> (R)-Mevalonate. (R)-Mevalonate + CoA + 2 NADP+ <=> (S)-3-Hydroxy-3-methylglutaryl-CoA + 2 NADPH + 2 H+ (R02082, EC 1.1.1.34). Catalysed by hydroxymethylglutaryl-CoA reductase (NADPH): hmgA (Hhub_3224).
4) (R)-Mevalonate <=> (R)-5-Phosphomevalonate. ATP + (R)-Mevalonate <=> ADP + (R)-5-Phosphomevalonate (R02245, EC 2.7.1.36). Catalysed by mevalonate kinase: mvk (Hhub_2770).
5) (R)-5-Phosphomevalonate <=> trans-Anhydromevalonate 5-phosphate. Reaction R12894. No gene is listed for this step.
6) trans-Anhydromevalonate 5-phosphate <=> Isopentenyl phosphate. Reaction R12895. No gene is listed for this step.
  Alternative to steps 5-6: (R)-5-Phosphomevalonate <=> Isopentenyl phosphate. (R)-5-Phosphomevalonate + ATP <=> Isopentenyl phosphate + ADP + Orthophosphate + CO2 (R10561, EC 4.1.1.99). Catalysed by phosphomevalonate decarboxylase: mvaD (Hhub_1732).
7) From the product of step 3: (R)-Mevalonate <=> (R)-Mevalonate 3-phosphate. Reaction R10779. No gene is listed for this step.
8) (R)-Mevalonate 3-phosphate <=> (R)-Mevalonate 3,5-bisphosphate. Reaction R10780. No gene is listed for this step.
9) (R)-Mevalonate 3,5-bisphosphate <=> Isopentenyl phosphate. Reaction R10781. No gene is listed for this step.
10) Isopentenyl phosphate <=> Isopentenyl diphosphate. ATP + Isopentenyl phosphate <=> ADP + Isopentenyl diphosphate (R10093, EC 2.7.4.26). Catalysed by isopentenyl phosphate kinase: Hhub_2771.
11) Isopentenyl diphosphate <=> Dimethylallyl diphosphate (R01123, EC 5.3.3.2). Catalysed by isopentenyl-diphosphate Delta-isomerase: idiA (Hhub_3026).

Tryptophan biosynthesis, chorismate => tryptophan (module M00023, complete in this genome)
1) Chorismate <=> Anthranilate. Chorismate + Ammonia <=> Anthranilate + Pyruvate + H2O (R00985, EC 4.1.3.27). Catalysed by anthranilate synthase component I: trpE (Hhub_2972); anthranilate synthase component II: trpG (Hhub_2971). Alternatively: Chorismate + L-Glutamine <=> Anthranilate + Pyruvate + L-Glutamate (R00986, EC 4.1.3.27). Catalysed by anthranilate synthase component I: trpE; anthranilate synthase component II: trpG.
2) Anthranilate <=> N-(5-Phospho-D-ribosyl)anthranilate. N-(5-Phospho-D-ribosyl)anthranilate + Diphosphate <=> Anthranilate + 5-Phospho-alpha-D-ribose 1-diphosphate (R01073, EC 2.4.2.18). Catalysed by anthranilate phosphoribosyltransferase: trpD (Hhub_2974), Hhub_3246.
3) N-(5-Phospho-D-ribosyl)anthranilate <=> 1-(2-Carboxyphenylamino)-1-deoxy-D-ribulose 5-phosphate (R03509, EC 5.3.1.24). Catalysed by phosphoribosylanthranilate isomerase: trpF (Hhub_2973).
4) 1-(2-Carboxyphenylamino)-1-deoxy-D-ribulose 5-phosphate <=> Indoleglycerol phosphate. 1-(2-Carboxyphenylamino)-1-deoxy-D-ribulose 5-phosphate <=> Indoleglycerol phosphate + CO2 + H2O (R03508, EC 4.1.1.48). Catalysed by indole-3-glycerol phosphate synthase: trpC (Hhub_1451).
5) Indoleglycerol phosphate <=> L-Tryptophan. L-Serine + Indoleglycerol phosphate <=> L-Tryptophan + D-Glyceraldehyde 3-phosphate + H2O (R02722, EC 4.2.1.20). Catalysed by tryptophan synthase alpha chain: trpA (Hhub_1453); tryptophan synthase beta chain: trpB (Hhub_1452).

De novo pyrimidine biosynthesis, glutamine (+ PRPP) => UMP (module M00051, complete in this genome)
1) L-Glutamine <=> Carbamoyl phosphate. 2 ATP + L-Glutamine + HCO3- + H2O <=> 2 ADP + Orthophosphate + L-Glutamate + Carbamoyl phosphate (R00575, EC 6.3.5.5). Catalysed by carbamoyl-phosphate synthase large subunit: carB (Hhub_3034); carbamoyl-phosphate synthase small subunit: carA (Hhub_3029).
2) Carbamoyl phosphate <=> N-Carbamoyl-L-aspartate. Carbamoyl phosphate + L-Aspartate <=> Orthophosphate + N-Carbamoyl-L-aspartate (R01397, EC 2.1.3.2). Catalysed by aspartate carbamoyltransferase catalytic subunit: pyrB (Hhub_2609); aspartate carbamoyltransferase regulatory subunit: pyrI (Hhub_2608).
3) N-Carbamoyl-L-aspartate <=> (S)-Dihydroorotate. (S)-Dihydroorotate + H2O <=> N-Carbamoyl-L-aspartate (R01993, EC 3.5.2.3). Catalysed by dihydroorotase: pyrC (Hhub_1064).
4) (S)-Dihydroorotate <=> Orotate. (S)-Dihydroorotate + Quinone <=> Orotate + Hydroquinone (R01868, EC 1.3.5.2). Catalysed by dihydroorotate dehydrogenase: pyrD (Hhub_1028).
5) Orotate + 5-Phospho-alpha-D-ribose 1-diphosphate <=> Orotidine 5'-phosphate. Orotidine 5'-phosphate + Diphosphate <=> Orotate + 5-Phospho-alpha-D-ribose 1-diphosphate (R01870, EC 2.4.2.10). Catalysed by orotate phosphoribosyltransferase: pyrE (Hhub_3405).
6) Orotidine 5'-phosphate <=> UMP. Orotidine 5'-phosphate <=> UMP + CO2 (R00965, EC 4.1.1.23). Catalysed by orotidine-5'-phosphate decarboxylase: pyrF (Hhub_3189).

Threonine biosynthesis, aspartate => homoserine => threonine (module M00018, complete in this genome)
1) L-Aspartate <=> 4-Phospho-L-aspartate. ATP + L-Aspartate <=> ADP + 4-Phospho-L-aspartate (R00480, EC 2.7.2.4). Catalysed by aspartate kinase: lysC (Hhub_3743).
2) 4-Phospho-L-aspartate <=> L-Aspartate 4-semialdehyde. L-Aspartate 4-semialdehyde + Orthophosphate + NADP+ <=> 4-Phospho-L-aspartate + NADPH + H+ (R02291, EC 1.2.1.11). Catalysed by aspartate-semialdehyde dehydrogenase: asd (Hhub_2863).
3) L-Aspartate 4-semialdehyde <=> L-Homoserine. L-Homoserine + NAD+ <=> L-Aspartate 4-semialdehyde + NADH + H+ (R01773, EC 1.1.1.3). Catalysed by homoserine dehydrogenase: hom (Hhub_1259). Alternatively: L-Homoserine + NADP+ <=> L-Aspartate 4-semialdehyde + NADPH + H+ (R01775, EC 1.1.1.3). Catalysed by homoserine dehydrogenase: hom.
4) L-Homoserine <=> O-Phospho-L-homoserine. ATP + L-Homoserine <=> ADP + O-Phospho-L-homoserine (R01771, EC 2.7.1.39). Catalysed by homoserine kinase: thrB (Hhub_3044).
5) O-Phospho-L-homoserine <=> L-Threonine. O-Phospho-L-homoserine + H2O <=> L-Threonine + Orthophosphate (R01466, EC 4.2.3.1). Catalysed by threonine synthase: thrC2 (Hhub_1778), thrC3 (Hhub_3398), thrC1 (Hhub_3655).

F420 biosynthesis, archaea (module M00378, complete in this genome)
1) 5-Amino-6-(1-D-ribitylamino)uracil <=> 5-Amino-5-(4-hydroxybenzyl)-6-(D-ribitylimino)-5,6-dihydrouracil. 5-Amino-6-(1-D-ribitylamino)uracil + L-Tyrosine + S-Adenosyl-L-methionine <=> 5-Amino-5-(4-hydroxybenzyl)-6-(D-ribitylimino)-5,6-dihydrouracil + Iminoglycine + L-Methionine + 5'-Deoxyadenosine (R12161, EC 2.5.1.147). Catalysed by 5-amino-6-(D-ribitylamino)uracil---L-tyrosine 4-hydroxyphenyl transferase: cofH (Hhub_3265).
2) 5-Amino-5-(4-hydroxybenzyl)-6-(D-ribitylimino)-5,6-dihydrouracil <=> 7,8-Didemethyl-8-hydroxy-5-deazariboflavin. 5-Amino-5-(4-hydroxybenzyl)-6-(D-ribitylimino)-5,6-dihydrouracil + S-Adenosyl-L-methionine <=> 7,8-Didemethyl-8-hydroxy-5-deazariboflavin + Ammonia + L-Methionine + 5'-Deoxyadenosine (R12162, EC 4.3.1.32). Catalysed by 7,8-didemethyl-8-hydroxy-5-deazariboflavin synthase: cofG (Hhub_3263).
3) New starting compound: (2S)-2-Phospholactate <=> (2S)-Lactyl-2-diphospho-5'-guanosine. (2S)-2-Phospholactate + GTP <=> (2S)-Lactyl-2-diphospho-5'-guanosine + Diphosphate (R09397, EC 2.7.7.68). Catalysed by 2-phospho-L-lactate/phosphoenolpyruvate guanylyltransferase: cofC (Hhub_3261).
4) (2S)-Lactyl-2-diphospho-5'-guanosine + 7,8-Didemethyl-8-hydroxy-5-deazariboflavin <=> Coenzyme F420-0. 7,8-Didemethyl-8-hydroxy-5-deazariboflavin + (2S)-Lactyl-2-diphospho-5'-guanosine <=> Coenzyme F420-0 + GMP (R09398, EC 2.7.8.28). Catalysed by LPPG:FO 2-phospho-L-lactate transferase: cofD (Hhub_2871).
5) Coenzyme F420-0 <=> Coenzyme F420-1. Coenzyme F420-0 + GTP + L-Glutamate <=> Coenzyme F420-1 + GDP + Orthophosphate (R09399, EC 6.3.2.31). Catalysed by coenzyme F420-0:L-glutamate ligase / coenzyme F420-1:gamma-L-glutamate ligase: cofE (Hhub_1107).
6) Coenzyme F420-1 <=> Coenzyme F420. Coenzyme F420-1 + GTP + L-Glutamate <=> Coenzyme F420 + GDP + Orthophosphate (R09400, EC 6.3.2.34). Catalysed by coenzyme F420-0:L-glutamate ligase / coenzyme F420-1:gamma-L-glutamate ligase: cofE.

Pentose bisphosphate pathway (nucleoside degradation), archaea, nucleoside/NMP => 3-PGA/glycerone phosphate (module M00968, complete in this genome)
1) Uridine <=> alpha-D-Ribose 1-phosphate. Uridine + Orthophosphate <=> Uracil + alpha-D-Ribose 1-phosphate (R01876, EC 2.4.2.3). Catalysed by uridine phosphorylase: udp1 (Hhub_2013).
2) New starting compound: Guanosine <=> alpha-D-Ribose 1-phosphate. Guanosine + Orthophosphate <=> Guanine + alpha-D-Ribose 1-phosphate (R02147, EC 2.4.2.15). Catalysed by guanosine phosphorylase: udp2 (Hhub_3201).
3) alpha-D-Ribose 1-phosphate <=> D-Ribose 1,5-bisphosphate. alpha-D-Ribose 1-phosphate + ATP <=> D-Ribose 1,5-bisphosphate + ADP (R13089, EC 2.7.1.239). Catalysed by alpha-D-ribose-1-phosphate 5-kinase (ATP): suk1 (Hhub_3203).
4) New starting compound: AMP <=> D-Ribose 1,5-bisphosphate. Reaction R10836. No gene is listed for this step.
5) New starting compound: CMP <=> D-Ribose 1,5-bisphosphate. Reaction R10837. No gene is listed for this step.
6) New starting compound: UMP <=> D-Ribose 1,5-bisphosphate. Reaction R10838. No gene is listed for this step.
7) D-Ribose 1,5-bisphosphate <=> D-Ribulose 1,5-bisphosphate (R10555, EC 5.3.1.29). Catalysed by ribose 1,5-bisphosphate isomerase: Hhub_3205.
8) D-Ribulose 1,5-bisphosphate <=> 3-Phospho-D-glycerate. Reaction R03140. No gene is listed for this step.
9) From the product of step 7: D-Ribulose 1,5-bisphosphate <=> D-Ribulose 1-phosphate. D-Ribulose 1,5-bisphosphate + H2O <=> D-Ribulose 1-phosphate + Orthophosphate (R13090, EC 3.1.3.109). Catalysed by ribulose-1,5-bisphosphate 5-phosphatase: Hhub_2472.
10) D-Ribulose 1-phosphate <=> Glycerone phosphate. D-Ribulose 1-phosphate <=> Glycerone phosphate + Glycolaldehyde (R12696, EC 4.1.2.-). Catalysed by ribulose 1-phosphate aldolase: Hhub_2471.

Bacterioruberin biosynthesis, archaea, lycopene => bacterioruberin (module M01041, complete in this genome)
1) Lycopene <=> Dihydroisopentenyldehydrorhodopin. Dimethylallyl diphosphate + Lycopene + H2O <=> Dihydroisopentenyldehydrorhodopin + Diphosphate (R12285, EC 2.5.1.150). Catalysed by lycopene elongase/hydratase (dihydrobisanhydrobacterioruberin-forming): lye (Hhub_3181).
2) Dihydroisopentenyldehydrorhodopin <=> Isopentenyldehydrorhodopin. Dihydroisopentenyldehydrorhodopin + Acceptor <=> Isopentenyldehydrorhodopin + Reduced acceptor (R12708, EC 1.3.99.37). Catalysed by 1-hydroxy-2-isopentenylcarotenoid 3,4-desaturase: crtI (Hhub_3180).
3) Isopentenyldehydrorhodopin <=> Dihydrobisanhydrobacterioruberin. Dimethylallyl diphosphate + Isopentenyldehydrorhodopin + H2O <=> Dihydrobisanhydrobacterioruberin + Diphosphate (R12286, EC 2.5.1.150). Catalysed by lycopene elongase/hydratase (dihydrobisanhydrobacterioruberin-forming): lye.
4) Dihydrobisanhydrobacterioruberin <=> Bisanhydrobacterioruberin. Dihydrobisanhydrobacterioruberin + Acceptor <=> Bisanhydrobacterioruberin + Reduced acceptor (R12709, EC 1.3.99.37). Catalysed by 1-hydroxy-2-isopentenylcarotenoid 3,4-desaturase: crtI.
5) Bisanhydrobacterioruberin <=> Monoanhydrobacterioruberin. Monoanhydrobacterioruberin <=> Bisanhydrobacterioruberin + H2O (R12712, EC 4.2.1.161). Catalysed by bisanhydrobacterioruberin hydratase: Hhub_3182.
6) Monoanhydrobacterioruberin <=> Bacterioruberin. Bacterioruberin <=> Monoanhydrobacterioruberin + H2O (R12711, EC 4.2.1.161). Catalysed by bisanhydrobacterioruberin hydratase: Hhub_3182.

Pyrimidine ribonucleotide biosynthesis, UMP => UDP/UTP,CDP/CTP (module M00052, complete in this genome)
1) UMP <=> UDP. ATP + UMP <=> ADP + UDP (R00158, EC 2.7.4.22). Catalysed by uridylate kinase: pyrH (Hhub_3319).
2) UDP <=> UTP. ATP + UDP <=> ADP + UTP (R00156, EC 2.7.4.6). Catalysed by nucleoside-diphosphate kinase: ndk (Hhub_2782).
3) UTP <=> CTP. ATP + UTP + Ammonia <=> ADP + Orthophosphate + CTP (R00571, EC 6.3.4.2). Catalysed by CTP synthase: pyrG (Hhub_3013). Alternatively: ATP + UTP + L-Glutamine + H2O <=> ADP + Orthophosphate + CTP + L-Glutamate (R00573, EC 6.3.4.2). Catalysed by CTP synthase: pyrG.
4) CTP <=> CDP. ATP + CDP <=> ADP + CTP (R00570, EC 2.7.4.6). Catalysed by nucleoside-diphosphate kinase: ndk.

Ornithine biosynthesis, mediated by LysW, glutamate => ornithine (module M00763, complete in this genome)
1) L-Glutamate <=> LysW-L-glutamate. L-Glutamate + alpha-Aminoadipate carrier protein LysW + ATP <=> LysW-L-glutamate + ADP + Orthophosphate (R10929, EC 6.3.2.60). Catalysed by glutamate---[amino group carrier protein] ligase: argX (Hhub_3648).
2) LysW-L-glutamate <=> LysW-L-glutamyl 5-phosphate. LysW-L-glutamate + ATP <=> LysW-L-glutamyl 5-phosphate + ADP (R10930, EC 2.7.2.19). Catalysed by [amino group carrier protein]-L-2-aminoadipate/L-glutamate 6-kinase: argB (Hhub_3650).
3) LysW-L-glutamyl 5-phosphate <=> LysW-L-glutamate 5-semialdehyde. LysW-L-glutamyl 5-phosphate + NADPH + H+ <=> LysW-L-glutamate 5-semialdehyde + NADP+ + Orthophosphate (R10931, EC 1.2.1.106). Catalysed by [amino group carrier protein]-6-phospho-L-2-aminoadipate/5-phospho-L-glutamate reductase: argC (Hhub_3649).
4) LysW-L-glutamate 5-semialdehyde <=> LysW-L-ornithine. LysW-L-glutamate 5-semialdehyde + L-Glutamate <=> LysW-L-ornithine + 2-Oxoglutarate (R10932, EC 2.6.1.-). Catalysed by [amino-group carrier protein]-gamma-(L-lysyl/L-ornithyl)-L-glutamate aminotransferase: argD (Hhub_3651).
5) LysW-L-ornithine <=> L-Ornithine. LysW-L-ornithine + H2O <=> L-Ornithine + alpha-Aminoadipate carrier protein LysW (R10933, EC 3.5.1.132). Catalysed by [amino group carrier protein]-lysine/ornithine hydrolase: argE (Hhub_3652).

Molybdenum cofactor biosynthesis, GTP => molybdenum cofactor (module M00880, complete in this genome)
1) GTP <=> (8S)-3',8-Cyclo-7,8-dihydroguanosine 5'-triphosphate. GTP + S-Adenosyl-L-methionine + Reduced acceptor <=> (8S)-3',8-Cyclo-7,8-dihydroguanosine 5'-triphosphate + 5'-Deoxyadenosine + L-Methionine + Acceptor (R09394, EC 4.1.99.22). Catalysed by GTP 3',8-cyclase: moaA (Hhub_2757).
2) (8S)-3',8-Cyclo-7,8-dihydroguanosine 5'-triphosphate <=> Precursor Z. (8S)-3',8-Cyclo-7,8-dihydroguanosine 5'-triphosphate + H2O <=> Precursor Z + Diphosphate (R11372, EC 4.6.1.17). Catalysed by cyclic pyranopterin monophosphate synthase: moaC (Hhub_2589).
